# Cardiolipin Biosynthesis CL(13:0/a-13:0/a-13:0/18:0) (SMP0270582)

Organism: Mus musculus
Category: Metabolite Pathway / Metabolic

## Description
Cardiolipin (CL) is an important component of the inner mitochondrial membrane where it constitutes about 20% of the total lipid composition. It is essential for the optimal function of numerous enzymes that are involved in mitochondrial energy metabolism (Wikipedia). Cardiolipin biosynthesis occurs mainly in the mitochondria, but there also exists an alternative synthesis route for CDP-diacylglycerol that takes place in the endoplasmic reticulum. This second route may supplement this pathway. All membrane-localized enzymes are coloured dark green in the image. First, dihydroxyacetone phosphate (or glycerone phosphate) from glycolysis is used by the cytosolic enzyme glycerol-3-phosphate dehydrogenase [NAD(+)] to synthesize sn-glycerol 3-phosphate. Second, the mitochondrial outer membrane enzyme glycerol-3-phosphate acyltransferase esterifies an acyl-group to the sn-1 position of sn-glycerol 3-phosphate to form 1-acyl-sn-glycerol 3-phosphate (lysophosphatidic acid or LPA). Third, the enzyme 1-acyl-sn-glycerol-3-phosphate acyltransferase converts LPA into phosphatidic acid (PA or 1,2-diacyl-sn-glycerol 3-phosphate) by esterifying an acyl-group to the sn-2 position of the glycerol backbone. PA is then transferred to the inner mitochondrial membrane to continue cardiolipin synthesis. Fourth, magnesium-dependent phosphatidate cytidylyltransferase catalyzes the conversion of PA into CDP-diacylglycerol. Fifth, CDP-diacylglycerol--glycerol-3-phosphate 3-phosphatidyltransferase synthesizes phosphatidylglycerophosphate (PGP). Sixth, phosphatidylglycerophosphatase and protein-tyrosine phosphatase dephosphorylates PGP to form phosphatidylglycerol (PG). Last, cardiolipin synthase catalyzes the synthesis of cardiolipin by transferring a phosphatidyl group from a second CDP-diacylglycerol to PG. It requires a divalent metal cation cofactor.

## References
PMID 3027100, PMID 3755721, PMID 3015943, PMID 1721057, PMID 16682971, PMID 16141072